Teichoic acid biosynthesis - Brucella suis bv. 3
KEGG pathway bsz00552
Organism: Brucella suis bv. 3 (Prokaryotes > Bacteria > Alphaproteobacteria > Brucella)
The steps and any description are KEGG's general ones. This genome's genes are matched to them by orthology.
Class: Metabolism > Glycan biosynthesis and metabolism

Reactions
  di-trans,poly-cis-Undecaprenyl diphosphate => di-trans,poly-cis-Undecaprenyl phosphate. di-trans,poly-cis-Undecaprenyl diphosphate + H2O <=> di-trans,poly-cis-Undecaprenyl phosphate + Orthophosphate (R05627, EC 3.6.1.27). Catalysed by undecaprenyl-diphosphatase: uppP (DK67_2989).
  UDP-N-acetyl-D-glucosamine + di-trans,poly-cis-Undecaprenyl phosphate => N-Acetyl-alpha-D-glucosaminyl-diphospho-ditrans,octacis-undecaprenol. UDP-N-acetyl-D-glucosamine + di-trans,poly-cis-Undecaprenyl phosphate <=> N-Acetyl-alpha-D-glucosaminyl-diphospho-ditrans,octacis-undecaprenol + UMP (R12859, EC 2.7.8.33). Catalysed by UDP-GlcNAc:undecaprenyl-phosphate/decaprenyl-phosphate GlcNAc-1-phosphate transferase: DK67_2436.
